B_wexlerae (DriesClose/Validation-PaRMMoSaHN): platensimycin biosynthesis
Organism: an organism or community that the file does not name
12 reactions and 3 genes.

reaction | equation | compartment | EC | gene rule | PMID
ATP:L-aspartate 4-phosphotransferase | ATP + L-Aspartate <-> ADP + 4-Phospho-L-aspartate | cytosol | 2.7.2.4 | KMAKEL_11755 | -
L-Aspartate-4-semialdehyde:NADP+ oxidoreductase (phosphorylating) | Phosphate + NADP + L-Aspartate4-semialdehyde <-> H+ + NADPH + 4-Phospho-L-aspartate | cytosol | 1.2.1.11 | KMAKEL_01320 | -
(S)-3-Hydroxyhexadecanoyl-CoA:NAD+ oxidoreductase | NAD + (S)-3-Hydroxyhexadecanoyl-CoA <-> H+ + NADH + 3-Oxopalmitoyl-CoA | cytosol | 1.1.1.211 | KMAKEL_15475 | -
(S)-3-Hydroxydodecanoyl-CoA:NAD+ oxidoreductase | NAD + (S)-3-Hydroxydodecanoyl-CoA <-> H+ + NADH + 3-Oxododecanoyl-CoA | cytosol | 1.1.1.211 | KMAKEL_15475 | -
(S)-Hydroxydecanoyl-CoA:NAD+ oxidoreductase | NAD + (S)-Hydroxydecanoyl-CoA <-> H+ + NADH + 3-Oxodecanoyl-CoA | cytosol | 1.1.1.211 | KMAKEL_15475 | -
(S)-Hydroxyoctanoyl-CoA:NAD+ oxidoreductase | NAD + (S)-Hydroxyoctanoyl-CoA <-> H+ + NADH + 3-Oxooctanoyl-CoA | cytosol | 1.1.1.211 | KMAKEL_15475 | -
(S)-Hydroxyhexanoyl-CoA:NAD+ oxidoreductase | NAD + (S)-Hydroxyhexanoyl-CoA <-> H+ + NADH + 3-Oxohexanoyl-CoA | cytosol | 1.1.1.211 | KMAKEL_15475 | -
(3S)-3-Hydroxyacyl-CoA:NAD+ oxidoreductase | NAD + (S)-3-Hydroxyacyl-CoA <-> H+ + NADH + 3-Oxoacyl-CoA | cytosol | 1.1.1.211 | KMAKEL_15475 | -
(S)-3-Hydroxytetradecanoyl-CoA:NAD+ oxidoreductase | H+ + NADH + 3-Oxotetradecanoyl-CoA -> NAD + (S)-3-Hydroxytetradecanoyl-CoA | cytosol | 1.1.1.211 | KMAKEL_15475 | -
rxn07680 | NAD + 3-Hydroxy-OPC8-CoA <-> H+ + NADH + 3-Oxo-OPC8-CoA | cytosol | 1.1.1.211 | KMAKEL_15475 | -
rxn07684 | NAD + 3-Hydroxy-OPC6-CoA <-> H+ + NADH + 3-Oxo-OPC6-CoA | cytosol | 1.1.1.211 | KMAKEL_15475 | -
rxn07688 | NAD + 3-Hydroxy-OPC4-CoA <-> H+ + NADH + 3-Oxo-OPC4-CoA | cytosol | 1.1.1.211 | KMAKEL_15475 | -

Genes: KMAKEL_11755, KMAKEL_01320, KMAKEL_15475